Organism: Escherichia coli (strain MS 21-1)
Category: Metabolite Pathway / Metabolic
Propagated by homology from SMP0633294

Description:
Phospholipids are membrane components in E. coli. The major phospholipids of E. coli are phosphatidylethanolamine, phosphatidylglycerol, and cardiolipin. All phospholipids contain sn-glycerol-3-phosphate esterified with fatty acids at the sn-1 and sn-2 positions. The reaction starts from a glycerone phosphate (dihydroxyacetone phosphate) produced in glycolysis. The glycerone phosphate is transformed into an sn-glycerol 3-phosphate (glycerol 3 phosphate) by NADPH-driven glycerol-3-phosphate dehydrogenase. sn-Glycerol 3-phosphate is transformed to a 1-acyl-sn-glycerol 3-phosphate (lysophosphatidic acid). This can be achieved by an sn-glycerol-3-phosphate acyltransferase that interacts either with a long-chain acyl-CoA or with an acyl-[acp]. The 1-acyl-sn-glycerol 3-phosphate is transformed into a 1,2-diacyl-sn-glycerol 3-phosphate (phosphatidic acid) through a 1-acylglycerol-3-phosphate O-acyltransferase. This compound is then converted into a CPD-diacylglycerol through a CTP phosphatidate cytididyltransferase. CPD-diacylglycerol can be transformed either into an L-1-phosphatidylserine or an L-1-phosphatidylglycerol-phosphate through a phosphatidylserine synthase or a phosphatidylglycerophosphate synthase, respectively. The L-1-phosphatidylserine transforms into L-1-phosphatidylethanolamine through a phosphatidylserine decarboxylase. On the other hand, L-1-phosphatidylglycerol-phosphate gets transformed into an L-1-phosphatidyl-glycerol through a phosphatidylglycerophosphatase. These 2 products combine to produce a cardiolipin and an ethanolamine. The L-1 phosphatidyl-glycerol can also interact with cardiolipin synthase resulting in a glycerol and a cardiolipin.

Pathway: Cardiolipin Biosynthesis CL(16:1(9Z)/19:0cycw7/16:1(9Z)/14:0) (SMP0670928)